Cardiolipin Biosynthesis CL(a-13:0/i-17:0/i-24:0/a-25:0)[rac] (SMP0520863)

Organism: Mus musculus
Category: Metabolite Pathway / Metabolic

Summary
Cardiolipin (CL) is an important component of the inner mitochondrial membrane where it constitutes about 20% of the total lipid composition. It is essential for the optimal function of numerous enzymes that are involved in mitochondrial energy metabolism (Wikipedia). Cardiolipin biosynthesis occurs mainly in the mitochondria, but there also exists an alternative synthesis route for CDP-diacylglycerol that takes place in the endoplasmic reticulum. This second route may supplement this pathway. All membrane-localized enzymes are coloured dark green in the image. First, dihydroxyacetone phosphate (or glycerone phosphate) from glycolysis is used by the cytosolic enzyme glycerol-3-phosphate dehydrogenase [NAD(+)] to synthesize sn-glycerol 3-phosphate. Second, the mitochondrial outer membrane enzyme glycerol-3-phosphate acyltransferase esterifies an acyl-group to the sn-1 position of sn-glycerol 3-phosphate to form 1-acyl-sn-glycerol 3-phosphate (lysophosphatidic acid or LPA). Third, the enzyme 1-acyl-sn-glycerol-3-phosphate acyltransferase converts LPA into phosphatidic acid (PA or 1,2-diacyl-sn-glycerol 3-phosphate) by esterifying an acyl-group to the sn-2 position of the glycerol backbone. PA is then transferred to the inner mitochondrial membrane to continue cardiolipin synthesis. Fourth, magnesium-dependent phosphatidate cytidylyltransferase catalyzes the conversion of PA into CDP-diacylglycerol. Fifth, CDP-diacylglycerol--glycerol-3-phosphate 3-phosphatidyltransferase synthesizes phosphatidylglycerophosphate (PGP). Sixth, phosphatidylglycerophosphatase and protein-tyrosine phosphatase dephosphorylates PGP to form phosphatidylglycerol (PG). Last, cardiolipin synthase catalyzes the synthesis of cardiolipin by transferring a phosphatidyl group from a second CDP-diacylglycerol to PG. It requires a divalent metal cation cofactor.

Reactions among these elements
1. Dihydroxyacetone phosphate + NADH => Glycerol 3-phosphate + NAD; enzyme: Glycerol-3-phosphate dehydrogenase [NAD(+)], cytoplasmic (Gpd1)
2. Anteisotridecanoyl-CoA + Glycerol 3-phosphate => Coenzyme A + LysoPA(a-13:0/0:0); enzyme: Glycerol-3-phosphate acyltransferase
3. LysoPA(a-13:0/0:0) + Isoheptadecanoyl-CoA => PA(a-13:0/i-17:0) + Coenzyme A; enzyme: 1-Acyl-sn-glycerol-3-phosphate acyltransferase epsilon
4. Cytidine triphosphate + PA(a-13:0/i-17:0) => Pyrophosphate + CDP-DG(a-13:0/i-17:0); enzyme: Phosphatidate cytidylyltransferase 2
5. CDP-DG(a-13:0/i-17:0) + Glycerol 3-phosphate => PGP(a-13:0/i-17:0) + Cytidine monophosphate; enzyme: CDP-diacylglycerol--glycerol-3-phosphate 3-phosphatidyltransferase, mitochondrial

Proteins
Glycerol-3-phosphate dehydrogenase [NAD(+)], cytoplasmic (Gpd1, P13707); Glycerol-3-phosphate dehydrogenase [NAD(+)], cytoplasmic (Gpd1, Q5DTS5); 1-Acyl-sn-glycerol-3-phosphate acyltransferase epsilon (Agpat5, Q9D1E8); 1-acyl-sn-glycerol-3-phosphate acyltransferase epsilon (Agpat5, Q8CGN6); Phosphatidate cytidylyltransferase 2 (Cds2, Q99L43); Phosphatidate cytidylyltransferase 2 (Cds2, Q6NSU1); CDP-diacylglycerol--glycerol-3-phosphate 3-phosphatidyltransferase, mitochondrial (Pgs1, Q8BHF7); CDP-diacylglycerol--glycerol-3-phosphate 3-phosphatidyltransferase, mitochondrial (Pgs1, Q8R4R7); Phosphatidylglycerophosphatase and protein-tyrosine phosphatase 1 (Ptpmt1, Q66GT5); Phosphatidylglycerophosphatase and protein-tyrosine phosphatase 1 (Ptpmt1, Q9D622); Glycerol-3-phosphate acyltransferase; Cardiolipin synthase

Genes in the diagram
Gpam, Crls1

Metabolites
Anteisotridecanoyl-CoA; CDP-DG(a-13:0/i-17:0); CDP-DG(i-24:0/a-25:0); Coenzyme A; Cytidine monophosphate; Cytidine triphosphate; Dihydroxyacetone phosphate; Glycerol 3-phosphate; Hydrogen Ion; Isoheptadecanoyl-CoA; LysoPA(a-13:0/0:0); NAD; NADH; PA(a-13:0/i-17:0); PG(16:0/16:0); PGP(a-13:0/i-17:0); Phosphate; Pyrophosphate; Water

References
PMID 3027100, PMID 3755721, PMID 3015943, PMID 1721057, PMID 16682971, PMID 16141072